One subsystem of AGORA2 Eubacterium hallii DSM 3353, a genome-scale metabolic model of Eubacterium hallii DSM 3353, version 2.01: 3 reactions and 4 genes.

reaction | equation | compartment | EC | gene rule | PMID
biotin-[acetyl-CoA-carboxylase] ligase, irreversible | Biotinyl-5-AMP + Diphosphate -> ATP + Biotin + proton | cytosol | 6.2.1.11, 6.3.4.9, 6.3.4.10, 6.3.4.11, 6.3.4.15 | 411469.3.peg.1070 | -
biotin-carboxyl-carrier-protein:carbon-dioxide ligase (ADP-forming) | Holocarboxylase (biotin covalent bound to Lys residue of apoC) + ATP + Bicarbonate -> ADP + Carboxybiotin-carboxyl-carrier protein + proton + hydrogenphosphate | cytosol | - | 411469.3.peg.1070 and 411469.3.peg.1956 and 411469.3.peg.1958 | -
Biotin synthase | S-Adenosyl-L-methionine + Dethiobiotin + Sulfur -> Biotin + 5-Deoxyadenosine + proton + L-methionine | cytosol | 2.8.1.6 | 411469.3.2503.peg | -

Subsystem: Biotin metabolism